Reactions with no subsystem in Kingella oralis ATCC 51147
Subsystem of EMBL GEMs Kingella oralis ATCC 51147, a genome-scale metabolic model of Kingella oralis ATCC 51147. It holds 7 reactions and 5 genes.

- Glutaredoxin (oxidized) + 2 Reduced glutathione -> Glutaredoxin (reduced) + Oxidized glutathione in the cytosol. Glutaredoxin reductase (EC 1.8.4.2), encoded by grxB [WP_003794357_1] or grxD [WP_003794676_1] or H3L93_RS00970 [WP_003798001_1] or grxC [WP_040559042_1].
- Acetoacetyl-CoA + H+ + NADH <-> NAD+ + S 3 Hydroxybutyryl CoA in the cytosol. 3 hydroxyacyl CoA dehydrogenase  acetoacetyl CoA, no gene assigned.
- S 3 Hydroxybutyryl CoA <-> Crotonoyl-CoA + H2O in the cytosol. 3 hydroxyacyl CoA dehydratase  3 hydroxybutanoyl CoA, no gene assigned.
- H2O + L Cystathionine -> 2-Oxobutanoate + L-Cysteine + Ammonium in the cytosol. Cystathionine g lyase, encoded by H3L93_RS01670 [WP_003797648_1].
- 0.000215957 10-Formyltetrahydrofolate + 0.497466 L-Alanine + 0.000215957 S-Adenosyl-L-methionine + 0.286451 L-Arginine + 0.233442 L-Asparagine + 0.233442 L-Aspartate + 52.4155 ATP + 0.00504062 Calcium + 0.00504062 Chloride + 0.000557809 CoA + 9.68419e-05 Co2+ + 0.129292 CTP + 0.000686609 Cu2+ + 0.0886878 L-Cysteine + 0.0253397 DATP + 0.0261638 DCTP + 0.0261638 DGTP + 0.0253397 DTTP + 0.000215957 FAD + 0.00650293 Fe2+ + 0.00756142 Fe3+ + 0.254849 L-Glutamine + 0.254849 L-Glutamate + 0.59329 Glycine + 0.208303 GTP + 47.0666 H2O + 0.0917461 L-Histidine + 0.281354 L-Isoleucine + 0.189029 Potassium + 0.436303 L-Leucine + 0.332324 L-Lysine + 0.148832 L-Methionine + 0.00840103 Magnesium + 0.000215957 5,10-Methylenetetrahydrofolate + 0.000669178 Mn2+ + 9.68419e-05 Menaquinol 8 + 0.00177318 NAD+ + 0.000432883 NADP+ + 0.179414 L-Phenylalanine + 0.214074 L-Proline + 0.000215957 Pyridoxal 5'-phosphate + 0.000215957 Riboflavin + 0.208977 L-Serine + 0.004201 Sulfate + 0.000215957 5,6,7,8-Tetrahydrofolate + 0.000215957 Thiamine diphosphate + 0.245675 L-Threonine + 0.0550478 L-Tryptophan + 0.133541 L-Tyrosine + 0.0968419 Undecaprenyl-diphospho-N-acetylmuramoyl-(N-acetylglucosamine)-L-ala-D-glu-meso-2,6-diaminopimeloyl-D-ala-D-ala + 0.139553 UTP + 0.409798 L-Valine + 0.000330231 Zinc -> 52.2462 ADP + 52.2462 H+ + 52.242 Phosphate + 0.749462 Diphosphate in the cytosol. Biomass reaction, no gene assigned.
- H2O + L Cystathionine -> L-Homocysteine + Ammonium + Pyruvate in the cytosol. Cystathionine b lyase, encoded by H3L93_RS01670 [WP_003797648_1].
- L-Homocysteine + L-Serine -> H2O + L Cystathionine in the cytosol. Cystathionine b synthase, no gene assigned.